Gut microbiome atlas model msp_0126, a genome-scale metabolic model of [Ruminococcus] torques (metagenomic species pangenome msp_0126): subsystems with one or two reactions
The model file names no subsystems; reactions are grouped by the subsystem or pathway that their identifiers have in BiGG, VMH, KEGG or MetaCyc, so a group may be only a fragment of its pathway.

(aminomethyl)phosphonate degradation
- H2O + PPi -> 2 Phosphate + 2 H+ in the cytosol. Pyrophosphate phosphohydrolase (EC 3.6.1.1), no gene assigned.

pyruvate fermentation to acetate and lactate I
- NAD + CoA + Pyruvate -> NADH + CO2 + Acetyl-CoA in the cytosol. pyruvate:NAD+ 2-oxidoreductase (CoA-acetylating) (EC 1.2.4.1, 1.8.1.4, 2.3.1.12, 1.2.1.51), no gene assigned.

C5-Branched dibasic acid metabolism
- L-threo-3-Methylaspartate <-> L-Glutamate in the cytosol. L-threo-3-Methylaspartate carboxy-aminomethylmutase (EC 5.4.99.1), no gene assigned.
- Succinyl-CoA + Itaconate <-> Succinate + Itaconyl-CoA in the cytosol. Succinyl-CoA:citramalate CoA-transferase (EC 2.8.3.7), no gene assigned.

superoxide radicals degradation
- 2 O2- -> O2 + H2O2 in the cytosol. Superoxide:superoxide oxidoreductase (EC 1.15.1.1), no gene assigned.

glucose and glucose-1-phosphate degradation
- H2O + Glucose-1-phosphate -> Phosphate + D-Glucose + H+ in the cytosol. D-Glucose-1-phosphate phosphohydrolase (EC 3.1.3.10), no gene assigned.

D-Alanine metabolism
- L-Alanine <-> D-Alanine in the cytosol. L-Alanine racemase (EC 5.1.1.1), no gene assigned.
- ATP + 2 D-Alanine -> ADP + Phosphate + H+ + Ala-Ala in the cytosol. D-AlanineD-Alanine ligase (ADP-forming) (EC 6.3.2.4), no gene assigned.

Synthesis and degradation of ketone bodies
- HMG-CoA <-> Acetyl-CoA + Acetoacetate in the cytosol. (S)-3-Hydroxy-3-methylglutaryl-CoA acetoacetate-lyase (EC 4.1.3.4), no gene assigned.
- Succinyl-CoA + Acetoacetate <-> Succinate + Acetoacetyl-CoA in the cytosol. Succinyl-CoA:3-oxo-acid CoA-transferase (EC 2.8.3.5), no gene assigned.

superpathway of chorismate metabolism
- H2O + GTP -> Formate + H+ + 7,8-Dihydroneopterin 3'-triphosphate in the cytosol. GTP 7,8-8,9-dihydrolase (EC 3.5.4.16), no gene assigned.

S-methyl-5-thio-alpha-D-ribose 1-phosphate degradation II
- MTTL + O-Acetyl-L-homoserine -> Acetate + L-Methionine + H+ in the cytosol. O-Acetyl-L-homoserine acetate-lyase (adding methanethiol) (EC 2.5.1.49, 4.2.99.10), no gene assigned.

sorbitol biosynthesis II
- D-Glucose + D-Fructose -> Gluconolactone + Sorbitol in the cytosol. D-Glucose:D-fructose oxidoreductase (EC 1.1.99.28), no gene assigned.

glycerol degradation V
- Phosphoenolpyruvate + Glycerone -> Pyruvate + Glycerone-phosphate in the cytosol. Phosphoenolpyruvate:glycerone phosphotransferase (EC 2.7.1.121), no gene assigned.

choline-O-sulfate degradation
- H2O + Choline sulfate -> Sulfate + H+ + Choline in the cytosol. Choline sulfate sulfohydrolase (EC 3.1.6.6), no gene assigned.

Carbon fixation in photosynthetic organisms
- D-fructose-6-phosphate + Glyceraldehyde3-phosphate <-> D-Xylulose5-phosphate + D-Erythrose4-phosphate in the cytosol. D-Fructose 6-phosphate:D-glyceraldehyde-3-phosphate glycolaldehyde (EC 2.2.1.1), no gene assigned.
- Sedoheptulose 1,7-bisphosphate <-> Glycerone-phosphate + D-Erythrose4-phosphate in the cytosol. Sedoheptulose 1,7-bisphosphate D-glyceraldehyde-3-phosphate-lyase (EC 4.1.2.13), no gene assigned.

Biotin metabolism
- PPi + Biotinyl-5-AMP -> ATP + H+ + BIOT in the cytosol. Biotin:CoA ligase (AMP-forming) (EC 6.2.1.11, 6.3.4.9, 6.3.4.10, 6.3.4.11, 6.3.4.15), no gene assigned.
- Biotinyl-5-AMP + Apo-[carboxylase] -> AMP + Holo-[carboxylase] in the cytosol. Biotinyl-5'-AMP:apo-[carboxylase] ligase (AMP-forming) (EC 6.3.4.9, 6.3.4.10, 6.3.4.11, 6.3.4.15), no gene assigned.

Fatty acid elongation
- CoA + 3-Oxohexanoyl-CoA -> Acetyl-CoA + Butyryl-CoA in the cytosol. Acetyl-CoA:acetyl-CoA C-acetyltransferase (EC 2.3.1.9, 2.3.1.16), no gene assigned.
- H2O + Palmitoyl-CoA -> CoA + H+ + Palmitate in the cytosol. Palmitoyl-CoA hydrolase (EC 3.1.2.2, 3.1.2.22), no gene assigned.

superpathway of (Kdo)2-lipid A biosynthesis
- D-Arabinose5-phosphate <-> D-Ribulose5-phosphate in the cytosol. D-Arabinose-5-phosphate ketol-isomerase (EC 5.3.1.13), no gene assigned.

succinoglycan biosynthesis
- UDP-galactose + Undecaprenylphosphate <-> UMP + alpha-D-Galactosyl-diphosphoundecaprenol in the cytosol. UDP galactose:undecaprenyl-phosphate galactose phosphotransferase (EC 2.7.8.6), no gene assigned.

D-arabinose degradation II
- D-Arabinose <-> D-Ribulose in the cytosol. D-Arabinose ketol-isomerase (EC 5.3.1.3), no gene assigned.

4-hydroxyphenylacetate degradation
- 4-Hydroxy-2-ketopimelate <-> Pyruvate + 4-Oxobutanoate in the cytosol. 4-hydroxy-2-oxo-heptandioate succinate semialdehyde-lyase (EC 4.1.2.-), no gene assigned.

L-idonate degradation
- NADH + H+ + 5-Dehydrogluconate -> NAD + GLCN in the cytosol. D-Gluconate:NAD+ 5-oxidoreductase (EC 1.1.1.69), no gene assigned.
- NADPH + H+ + 5-Dehydrogluconate -> NADP + GLCN in the cytosol. D-Gluconate:NADP+ 5-oxidoreductase (EC 1.1.1.69), no gene assigned.

sedoheptulose bisphosphate bypass
- ATP + Sedoheptulose7-phosphate -> ADP + Sedoheptulose 1,7-bisphosphate in the cytosol. ATP:Sedoheptulose 7-phosphate 1-phosphotransferase (EC 2.7.1.11), no gene assigned.

L-lysine biosynthesis I
- Pyruvate + L-Aspartate4-semialdehyde -> 2 H2O + H+ + Dihydrodipicolinate in the cytosol. L-Aspartate-4-semialdehyde hydro-lyase (adding pyruvate and (EC 4.2.1.52), no gene assigned.

glycocholate metabolism (bacteria)
- NADH + H+ + 3alpha,12alpha-Dihydroxy-7-oxo-5beta-cholanate -> NAD + Cholate in the cytosol. 3alpha,7alpha,12alpha-Trihydroxy-5beta-cholanate:NAD+ (EC 1.1.1.159), no gene assigned.

phenylmercury acetate degradation
- NADP + Hg -> NADPH + H+ + Hg2+ in the cytosol. Hg:NADP+ oxidoreductase (EC 1.16.1.1), no gene assigned.

Benzoate degradation
- H+ + 4-Carboxymuconolactone <-> CO2 + 3-oxoadipate-enol-lactone in the cytosol. 4-Carboxymuconolactone carboxy-lyase (EC 4.1.1.44), no gene assigned.
- H2O + 3-oxoadipate-enol-lactone -> H+ + 3-Oxoadipate in the cytosol. 4-Carboxymethylbut-3-en-4-olide enol-lactonohydrolase (EC 3.1.1.24), no gene assigned.

Penicillin and cephalosporin biosynthesis
- H2O + Cephalosporin C -> Acetate + H+ + Deacetylcephalosporin C in the cytosol. Cephalosporin-C acetylhdrolase (EC 3.1.1.41), no gene assigned.
- H2O + Penam -> H+ + Penicilloic acid in the cytosol. Penicillin hydrolase (EC 3.5.2.6), no gene assigned.

methylglyoxal degradation VI
- NADH + H+ + D-Lactaldehyde -> NAD + (R)-1,2-Propanediol in the cytosol. (R)-Propane-1,2-diol:NAD+ oxidoreductase (EC 1.1.1.77), no gene assigned.

L-cysteine degradation III
- HCN + Mercaptopyruvate <-> Pyruvate + H+ + Thiocyanate in the cytosol. 3-mercaptopyruvate:cyanide sulfurtransferase (EC 2.8.1.2), no gene assigned.

superpathway of seleno-compound metabolism
- O-Acetyl-L-serine + Selenide <-> Acetate + H+ + Selenocysteine in the cytosol. O3-Acetyl-L-serine acetate-lyase (adding hydrogen sulfide) (EC 2.5.1.47), no gene assigned.

D-Arginine and D-ornithine metabolism
- H2O + NADP + 2,4-Diaminopentanoate <-> NADPH + NH3 + H+ + 2-Amino-4-oxopentanoate in the cytosol. D-threo-2,4-diaminopentanoate:NADP+ oxidoreductase(phosphorylating) (EC 1.2.1.12, 1.4.1.12), no gene assigned.

enterobacterial common antigen biosynthesis
- 2-Oxoglutarate + dTDP-4-amino-4,6-dideoxy-D-galactose -> L-Glutamate + dTDP-4-oxo-6-deoxy-D-glucose in the cytosol. dTDP-4-amino-4,6-dideoxy-D-galactose:2-oxoglutarate aminotransferase (EC 2.6.1.59, 2.6.1.33), no gene assigned.

lactose degradation II
- H2O + 3-Ketolactose -> beta-D-Glucose + 3-Keto-beta-D-galactose in the cytosol. 3-Ketolactose galactohydrolase (EC 3.2.1.23), no gene assigned.

Phenylpropanoid biosynthesis
- H2O + beta-D-Glucosyl-2-coumarinate -> D-Glucose + 2-Coumarinate in the cytosol. beta-D-Glucosyl-2-coumarinate glucohydrolase (EC 3.2.1.21), no gene assigned.
- S-Adenosyl-L-methionine + 5-Hydroxyferuloyl-CoA <-> S-Adenosyl-homocysteine + H+ + Sinapoyl-CoA in the cytosol. S-adenosyl-L-methionine:caffeoyl-CoA 3-O-methyltransferase (EC 2.1.1.104), no gene assigned.

Polycyclic aromatic hydrocarbon degradation
- NAD + Phthalate-4,5-cis-dihydrodiol -> NADH + H+ + 4,5-Dihydroxyphthalate in the cytosol. cis-4,5-dihydroxycyclohexa-1(6),2-diene-1,2-dicarboxylate:NAD+ (EC 1.3.1.64), no gene assigned.

Styrene degradation
- Acetyl-CoA + Acrylate <-> Acetate + Acrylyl-CoA in the cytosol. rxn03799 (EC 2.8.3.12), no gene assigned.
- NH3 + PACT -> 2 H2O + H+ + Benzyl cyanide in the cytosol. phenylacetonitrile aminohydrolase (EC 3.5.5.1), no gene assigned.

poly(ribitol phosphate) wall teichoic acid biosynthesis I (B. subtilis)
- UDP-N-acetyl-D-mannosamine + Undecaprenyl diphospho N-acetyl-glucosamine <-> UDP + N-Acetyl-beta-D-mannosaminyl-1,4-N-acetyl-D- glucosaminyldiphosphoundecaprenol in the cytosol. UDP-N-acetyl-D-mannosamine:N-acetyl-beta-D- (EC 2.4.1.187), no gene assigned.

Butirosin and neomycin biosynthesis
- NADPH + FMN + H+ -> NADP + FMNH2 in the cytosol. FMNH2:NADP+ oxidoreductase (EC 1.5.1.29), no gene assigned.

Limonene and pinene degradation
- H2O + NAD + Perillaldehyde -> NADH + 2 H+ + Perillic acid in the cytosol. Aldehyde:NAD+ oxidoreductase (EC 1.2.1.3), no gene assigned.
- NADH + O2 + H+ + (+)-Limonene -> H2O + NAD + Limonene oxide in the cytosol. (+)-limonene,NADH:oxygen oxidoreductase (EC 1.14.13.-), no gene assigned.

Biosynthesis of ansamycins
- ribose-5-phosphate + Aminofructose 6-phosphate -> Sedoheptulose7-phosphate + Iminoerythrose 4-phosphate in the cytosol. sedoheptulose-7-phosphate:D-glyceraldehyde-3-phosphate (EC 2.2.1.1), no gene assigned.

Biosynthesis of vancomycin group antibiotics
- H+ + Pyridoxamine phosphate + dTDP 1-ester with (6R)-5,6-dihydro-4-hydroxy-6-methyl-5-oxo-2H-pyran <-> Pyridoxal phosphate + dTDP-3-amino-2,3,6-trideoxy-D-threo-hexopyranos-4-ulose in the cytosol. rxn04480, no gene assigned.

Naphthalene degradation
- NADH + H+ + 1-Naphthaldehyde -> NAD + 1-Naphthalenemethanol in the cytosol. alcohol:NAD+ oxidoreductase (EC 1.1.1.1), no gene assigned.
- NADH + H+ + 2-Naphthaldehyde -> NAD + (2-Naphthyl)methanol in the cytosol. alcohol:NAD+ oxidoreductase (EC 1.1.1.1), no gene assigned.

Metabolism of xenobiotics by cytochrome P450
- NADP + 1,2-Dihydronaphthalene-1,2-diol -> NADPH + H+ + 1,2-Naphthalenediol in the cytosol. 1,2-Dihydronaphthalene-1,2-diol dehydrogenase (EC 1.3.1.20), no gene assigned.
- NADH + H+ + Chloral hydrate -> H2O + NAD + Trichloroethanol in the cytosol. Trichloroethanol:NAD+ oxidoreductase (EC 1.1.1.1), no gene assigned.

adenosylcobalamin biosynthesis II (aerobic)
- S-Adenosyl-homocysteine + H+ + Precorrin 2 -> S-Adenosyl-L-methionine + Precorrin 1 in the cytosol. S-adenosyl-L-methionine:precorrin-1 C-methyltransferase (EC 2.1.1.107), no gene assigned.
- S-Adenosyl-homocysteine + H+ + Precorrin 1 -> S-Adenosyl-L-methionine + UroporphyrinogenIII in the cytosol. S-adenosyl-L-methionine:uroporphyrinogen-III C-methyltransferase (EC 2.1.1.107), no gene assigned.

kojibiose degradation
- Phosphate + H+ + 2-alpha-D-Glucosyl-D-glucose <-> D-Glucose + beta-D-Glucose 1-phosphate in the cytosol. 2-alpha-D-glucosyl-D-glucose:phosphate beta-D-glucosyltransferase (EC 2.4.1.230), no gene assigned.

oxalate degradation II
- Oxalate + Formyl-CoA <-> Formate + Oxalyl-CoA in the cytosol. formyl-CoA:oxalate CoA-transferase (EC 2.8.3.16), no gene assigned.

N-Glycan biosynthesis
- GDP-mannose + Dolichyl phosphate <-> GDP + Dolichyl phosphate D-mannose in the cytosol. GDPmannose:dolichyl-phosphate O-beta-D-mannosyltransferase (EC 2.4.1.83), no gene assigned.

S-adenosyl-L-methionine cycle I
- S-Ribosylhomocysteine -> Homocysteine + 4-5-dihydroxy-2-3-pentanedione in the cytosol. S-(5-deoxy-D-ribos-5-yl)-L-homocysteine homocysteine-lyase (EC 4.4.1.21), no gene assigned.

Ether lipid metabolism
- Acyl-CoA + 1-Alkyl-sn-glycero-3-phosphate -> CoA + 2-Acyl-1-alkyl-sn-glycero-3-phosphate in the cytosol. Acetyl-CoA:1-alkyl-sn-glycero-3-phosphate 2-O-acetyltransferase (EC 2.3.1.51), no gene assigned.

Glycosphingolipid biosynthesis - ganglio series
- H2O + GM2 -> N-Acetyl-D-chondrosamine + GM3 in the cytosol. N-Acetyl-D-galactosaminyl-(N-acetylneuraminyl)-D-galactosyl-D- (EC 3.2.1.52), no gene assigned.

UREA CYCLE
- 2 ATP + NH3 + H2CO3 -> 2 ADP + Phosphate + H+ + Carbamoylphosphate in the cytosol. rxn07456 (EC 6.3.5.5), no gene assigned.

vancomycin resistance I
- H2O + Ala-Ala <-> 2 D-Alanine in the cytosol. D-Ala-D-Ala dipeptidase (EC 3.4.13.22, 3.4.17.14), no gene assigned.

superpathway of cytosolic glycolysis (plants), pyruvate dehydrogenase and TCA cycle
- NAD + CoA + 2-Oxoglutarate -> NADH + CO2 + Succinyl-CoA in the cytosol. 2-Oxogluterate dehydrogenase (EC 1.2.4.2, 1.8.1.4, 2.3.1.61), no gene assigned.

superpathway of fatty acid biosynthesis II (plant)
- NADH + H+ + (2E)-Hexadecenoyl-[acp] -> NAD + Palmitoyl-ACP in the cytosol. enoyl-[acyl-carrier-protein] reductase (NADH) (n-C16:0) (EC 1.3.1.9), no gene assigned.

superpathway of branched chain amino acid biosynthesis
- NADPH + H+ + 2-Aceto-2-hydroxybutanoate -> NADP + 2,3-Dihydroxy-3-methylvalerate in the cytosol. ketol-acid reductoisomerase (2-Acetolactate) (EC 1.1.1.86), no gene assigned.

superpathway of methylglyoxal degradation
- D-Lactate + Ubiquinone-8 -> Pyruvate + Ubiquinol-8 in the cytosol. D-lactate dehydrogenase (EC 1.1.2.4), no gene assigned.

superpathway of phospholipid biosynthesis I (bacteria)
- Glycerol-3-phosphate + strcoa -> CoA + 1-octadecanoyl-sn-glycerol 3-phosphate in the cytosol. stearoyl-glycerol-3-phosphate O-acyltransferase (EC 2.3.1.15), no gene assigned.

fructoselysine and psicoselysine degradation
- ATP + fructoselysine -> ADP + Fructoselysine 6-phosphate in the cytosol. rxn11510 (EC 2.7.1.-), no gene assigned.

Flavone and flavonol biosynthesis
- H2O + Luteolin 7-O-[beta-D-glucuronosyl-(1->2)-beta-D-glucuronide]-4'-O-beta-D- glucuronide -> Glucuronate + Luteolin 7-O-beta-D-diglucuronide in the cytosol. beta-D-glucuronoside glucuronosohydrolase (EC 3.2.1.31), no gene assigned.

1,5-anhydrofructose degradation
- NADPH + H+ + 1,5-Anhydro-D-fructose -> NADP + 1,5-Anhydro-D-mannitol in the cytosol. 1,5-anhydro-D-mannitol:NADP+ oxidoreductase (EC 1.1.1.292), no gene assigned.

sulfide oxidation III (persulfide dioxygenase)
- H2O + O2 + S-Sulfanylglutathione -> GSH + Sulfite in the cytosol. S-sulfanylglutathione:oxygen oxidoreductase (EC 1.13.11.18), no gene assigned.

ATP biosynthesis
- ADP [cytosol] + Phosphate [cytosol] + 4 H+ [extracellularC] -> H2O [cytosol] + ATP [cytosol] + 3 H+ [cytosol]. ATP synthase (four protons for one ATP) (periplasm) (EC 3.6.3.14, 7.1.2.2), no gene assigned.

L-leucine degradation I
- ADP + Phosphate + Isovaleryl-CoA -> ATP + CoA + Isovaleric acid in the cytosol. 4-Methyl-2-oxopentanoate:NAD+ oxidoreductase (EC 1.2.1.25), no gene assigned.